Sialic Acid Metabolism in Pseudomonas putida KT2440
Subsystem of Pseudomonas_putida_KT2440_SEED_model (yw595/SEED), a genome-scale metabolic model of Pseudomonas putida KT2440. It holds 5 reactions and 4 genes.

reaction | equation | compartment | EC | gene rule | PMID
Acetyl-CoA:D-glucosamine-1-phosphate N-acetyltransferase | Acetyl-CoA + D-Glucosamine1-phosphate -> CoA + H+ + N-Acetyl-D-glucosamine1-phosphate | cytosol | 2.3.1.4 | peg.5341 | -
UTP:N-acetyl-alpha-D-glucosamine-1-phosphate uridylyltransferase | UTP + N-Acetyl-D-glucosamine1-phosphate <-> PPi + UDP-N-acetylglucosamine | cytosol | 2.7.7.23 | peg.5341 | -
UDP-N-acetyl-D-glucosamine 2-epimerase | UDP-N-acetylglucosamine <-> UDP-N-acetyl-D-mannosamine | cytosol | 5.1.3.14 | peg.1796 | -
N-Acyl-D-glucosamine 2-epimerase | N-Acetyl-D-glucosamine <-> N-Acetyl-D-mannosamine | cytosol | 5.1.3.8 | peg.1005 | -
D-Glucosamine 1-phosphate 1,6-phosphomutase | D-Glucosamine1-phosphate <-> D-Glucosamine phosphate | cytosol | 5.4.2.2 | peg.4654 | -

Genes: peg.5341, peg.1796, peg.1005, peg.4654